Biosynthesis of ansamycins in Staphylococcus aureus (strain Mu50 / ATCC 700699)
Subsystem of Path2Models BMID000000141501, a genome-scale metabolic model of Staphylococcus aureus (strain Mu50 / ATCC 700699). It holds 1 reaction and 1 gene.
The model assigns no subsystems; reactions are grouped by the KEGG pathway of their KEGG reaction, so a group may be only a fragment of its pathway. Arrows are two-way because the pipeline did not curate directions.

- sedoheptulose 7-phosphate(2-) + 1-deoxy-1-imino-D-erythrose 4-phosphate ⇌ 3-amino-3-deoxy-D-fructose 6-phosphate + D-ribose 5-phosphate in the intracellular. sedoheptulose-7-phosphate:D-glyceraldehyde-3-phosphate glycolaldehydetransferase (EC 2.2.1.-, 2.2.1.1), encoded by SAV1342.